benzoyl-CoA biosynthesis in Stanieria cyanosphaera
Subsystem of Stanieria-Cyanosphaera (paromita98/RECONSTRUCTION-OF-GENOME-SCALE-METABOLIC-MODEL), a genome-scale metabolic model of Stanieria cyanosphaera. It holds 39 reactions.

1. Succinyl-CoA:acetyl-CoA C-acyltransferase (rxn00598_c0), EC 2.3.1.9, 2.3.1.16
   CoA + 3-Oxoadipyl-CoA => Acetyl-CoA + Succinyl-CoA  (cytosol)

2. acetyl-CoA:propanoyl-CoA 2-C-acetyltransferase (rxn00676_c0), EC 2.3.1.9, 2.3.1.16
   Acetyl-CoA + Propionyl-CoA <=> CoA + 2-Methylacetoacetyl-CoA  (cytosol)

3. butanoyl-CoA:acetyl-CoA C-butanoyltransferase (rxn00874_c0), EC 2.3.1.9, 2.3.1.16
   Acetyl-CoA + Butyryl-CoA <=> CoA + 3-Oxohexanoyl-CoA  (cytosol)

4. (S)-Hydroxyhexanoyl-CoA:NAD+ oxidoreductase (rxn03249_c0), EC 1.1.1.35
   NAD + (S)-Hydroxyhexanoyl-CoA <=> H+ + NADH + 3-Oxohexanoyl-CoA  (cytosol)

5. Octanoyl-CoA:acetyl-CoA C-acyltransferase (rxn02680_c0), EC 2.3.1.9, 2.3.1.16
   Acetyl-CoA + Octanoyl-CoA <=> CoA + 3-Oxodecanoyl-CoA  (cytosol)

6. (S)-Hydroxydecanoyl-CoA:NAD+ oxidoreductase (rxn03244_c0), EC 1.1.1.35
   NAD + (S)-Hydroxydecanoyl-CoA <=> H+ + NADH + 3-Oxodecanoyl-CoA  (cytosol)

7. myristoyl-CoA:acetylCoA C-myristoyltransferase (rxn02804_c0), EC 2.3.1.9, 2.3.1.16
   Acetyl-CoA + Myristoyl-CoA <=> CoA + 3-Oxopalmitoyl-CoA  (cytosol)

8. (S)-3-Hydroxyhexadecanoyl-CoA:NAD+ oxidoreductase (rxn03239_c0), EC 1.1.1.35
   NAD + (S)-3-Hydroxyhexadecanoyl-CoA <=> H+ + NADH + 3-Oxopalmitoyl-CoA  (cytosol)

9. Decanoyl-CoA:acetyl-CoA C-acyltransferase (rxn03243_c0), EC 2.3.1.9, 2.3.1.16
   Acetyl-CoA + Decanoyl-CoA <=> CoA + 3-Oxododecanoyl-CoA  (cytosol)

10. (S)-3-Hydroxydodecanoyl-CoA:NAD+ oxidoreductase (rxn03242_c0), EC 1.1.1.35
   NAD + (S)-3-Hydroxydodecanoyl-CoA <=> H+ + NADH + 3-Oxododecanoyl-CoA  (cytosol)

11. Hexanoyl-CoA:acetyl-CoA C-acyltransferase (rxn03248_c0), EC 2.3.1.9, 2.3.1.16
   Acetyl-CoA + Hexanoyl-CoA <=> CoA + 3-Oxooctanoyl-CoA  (cytosol)

12. (S)-Hydroxyoctanoyl-CoA:NAD+ oxidoreductase (rxn03246_c0), EC 1.1.1.35
   NAD + (S)-Hydroxyoctanoyl-CoA <=> H+ + NADH + 3-Oxooctanoyl-CoA  (cytosol)

13. rxn03796 (rxn03796_c0), EC 2.3.1.9, 2.3.1.16
   CoA + Benzoyl acetyl-CoA <=> H+ + Acetyl-CoA + Benzoyl-CoA  (cytosol)

14. Acyl-CoA:acetyl-CoA C-acyltransferase (rxn05831_c0), EC 2.3.1.9, 2.3.1.16
   Acetyl-CoA + Acyl-CoA <=> CoA + 3-Oxoacyl-CoA  (cytosol)

15. (3S)-3-Hydroxyacyl-CoA:NAD+ oxidoreductase (rxn06037_c0), EC 1.1.1.35
   NAD + (S)-3-Hydroxyacyl-CoA <=> H+ + NADH + 3-Oxoacyl-CoA  (cytosol)

16. Lauroyl-CoA:acetyl-CoA C-acyltransferase (rxn06510_c0), EC 2.3.1.9, 2.3.1.16
   Acetyl-CoA + Lauroyl-CoA <=> CoA + 3-Oxotetradecanoyl-CoA  (cytosol)

17. (S)-3-Hydroxytetradecanoyl-CoA:NAD+ oxidoreductase (rxn06777_c0), EC 1.1.1.35
   H+ + NADH + 3-Oxotetradecanoyl-CoA => NAD + (S)-3-Hydroxytetradecanoyl-CoA  (cytosol)

18. rxn07681 (rxn07681_c0), EC 2.3.1.9, 2.3.1.16
   Acetyl-CoA + OPC6-CoA <=> CoA + 3-Oxo-OPC8-CoA  (cytosol)

19. rxn07680 (rxn07680_c0), EC 1.1.1.35
   NAD + 3-Hydroxy-OPC8-CoA <=> H+ + NADH + 3-Oxo-OPC8-CoA  (cytosol)

20. rxn07685 (rxn07685_c0), EC 2.3.1.9, 2.3.1.16
   Acetyl-CoA + OPC4-CoA <=> CoA + 3-Oxo-OPC6-CoA  (cytosol)

21. rxn07684 (rxn07684_c0), EC 1.1.1.35
   NAD + 3-Hydroxy-OPC6-CoA <=> H+ + NADH + 3-Oxo-OPC6-CoA  (cytosol)

22. rxn07689 (rxn07689_c0), EC 2.3.1.9, 2.3.1.16
   Acetyl-CoA + (+)-7-Isojasmonic acid CoA <=> CoA + 3-Oxo-OPC4-CoA  (cytosol)

23. rxn07688 (rxn07688_c0), EC 1.1.1.35
   NAD + 3-Hydroxy-OPC4-CoA <=> H+ + NADH + 3-Oxo-OPC4-CoA  (cytosol)

24. rxn07727 (rxn07727_c0), EC 2.3.1.9, 2.3.1.16
   Acetyl-CoA + (4Z,7Z,10Z,13Z,16Z,19Z)-Docosahexaenoyl-CoA <=> CoA + (6Z,9Z,12Z,15Z,18Z,21Z)-3-Oxotetracosahexa-6,9,12,15,18,21-enoyl-CoA  (cytosol)

25. rxn07743 (rxn07743_c0), EC 2.3.1.9, 2.3.1.16
   Acetyl-CoA + (4Z,7Z,10Z,13Z,16Z)-Docosapentaenoyl-CoA <=> CoA + (6Z,9Z,12Z,15Z,18Z)-3-Oxotetracosapenta-6,9,12,15,18-enoyl-CoA  (cytosol)

26. 7-methyl-3-oxo-6-octenoyl-CoA:acetyl-CoA C-acyltransferase (rxn07880_c0), EC 2.3.1.9, 2.3.1.16
   CoA + 7-Methyl-3-oxo-6-octenoyl-CoA <=> Acetyl-CoA + 5-Methylhex-4-enoyl-CoA  (cytosol)

27. 3-methylcrotonyl-CoA:acetyl-CoA C-acyltransferase (rxn07884_c0), EC 2.3.1.9, 2.3.1.16
   CoA + 5-Methyl-3-oxo-4-hexenoyl-CoA <=> H+ + Acetyl-CoA + Dimethylacryloyl-CoA  (cytosol)

28. (S)-3-Hydroxybutanoyl-CoA:NAD+ oxidoreductase (rxn01451_c0), EC 1.1.1.35
   NAD + (S)-3-Hydroxybutyryl-CoA <=> H+ + NADH + Acetoacetyl-CoA  (cytosol)

29. 3-Hydroxypropionyl-CoA hydro-lyase (rxn02181_c0), EC 4.2.1.116
   3-Hydroxypropanoyl-CoA <=> H2O + Acrylyl-CoA  (cytosol)

30. 3alpha,7alpha,24-trihydroxy-5beta-cholestanoyl-CoA:NAD+ oxidoreductase (rxn03287_c0), EC 1.1.1.35
   NAD + 3alpha,7alpha,24-Trihydroxy-5beta-cholestanoyl-CoA <=> H+ + NADH + 3alpha,7alpha-Dihydroxy-5beta-24-oxocholestanoyl-CoA  (cytosol)

31. acetyl-CoA C-acyltransferase, putative / 3-ketoacyl-CoA thiolase, putative (rxn03288_c0), EC 2.3.1.9, 2.3.1.16
   CoA + 3alpha,7alpha-Dihydroxy-5beta-24-oxocholestanoyl-CoA => Propionyl-CoA + Chenodeoxyglycocholoyl-CoA  (cytosol)

32. 3alpha,7alpha,12alpha,24-tetrahydroxy-5beta-cholestanoyl-CoA:NAD+ oxidoreductase (rxn03289_c0), EC 1.1.1.35
   NAD + 3alpha,7alpha,12alpha,24-Tetrahydroxy-5beta-cholestanoyl-CoA <=> H+ + NADH + 3alpha,7alpha,12alpha-Trihydroxy-5beta-24-oxocholestanoyl-CoA  (cytosol)

33. 3alpha,7alpha,12alpha,24-tetrahydroxy-5beta-cholestanoyl-CoA:NAD+ oxidoreductase (rxn15495_c0), EC 1.1.1.35
   NAD + (24R,25R)-3alpha,7alpha,12alpha,24-Tetrahydroxy-5beta-cholestan-26- oyl-CoA <=> H+ + NADH + 3alpha,7alpha,12alpha-Trihydroxy-5beta-24-oxocholestanoyl-CoA  (cytosol)

34. (3S)-3-Hydroxyacyl-CoA:NAD+ oxidoreductase (rxn03860_c0), EC 1.1.1.35
   NAD + (Hydroxymethylphenyl)succinyl-CoA <=> H+ + NADH + Benzoylsuccinyl-CoA  (cytosol)

35. (S)-3-hydroxyacyl-CoA:NAD+ oxidoreductase (rxn04750_c0), EC 1.1.1.35
   H+ + NADH + 3-Oxoadipyl-CoA => NAD + (3S)-3-Hydroxyadipyl-CoA  (cytosol)

36. 3-hydroxy-5-methylhex-4-enoyl-CoA:NAD+ oxidoreductase (rxn07883_c0), EC 1.1.1.35
   NAD + 3-Hydroxy-5-methylhex-4-enoyl-CoA <=> H+ + NADH + 5-Methyl-3-oxo-4-hexenoyl-CoA  (cytosol)

37. 3-hydroxyacyl-CoA dehydrogenase (3-oxooctadecanoyl-CoA) (rxn08700_c0), EC 1.1.1.35
   NAD + (S)-3-Hydroxyoctadecanoyl-CoA => H+ + NADH + 3-Oxostearoyl-CoA  (cytosol)

38. 3-ketoacyl-CoA thiolase (rxn08767_c0), EC 2.3.1.9, 2.3.1.16
   CoA + 3-Oxostearoyl-CoA => H+ + Acetyl-CoA + Palmitoyl-CoA  (cytosol)

39. 3-Hydroxy-2-methylpropanoate:NAD+ oxidoreductase (rxn15510_c0), EC 1.1.1.31
   NAD + (2R)-3-hydroxy-2-methylpropanoate <=> H+ + NADH + (2S)-2-methyl-3-oxopropanoate  (cytosol)